superpathway of chorismate metabolism in Limosilactobacillus reuteri
Subsystem of Lactobacillus reuteri strain IRT (Tjmoutinho/Lactobacillus), a genome-scale metabolic model of Limosilactobacillus reuteri. It holds 3 reactions and 1 gene.
The model file names no subsystems; reactions are grouped by the subsystem or pathway that their identifiers have in BiGG, VMH, KEGG or MetaCyc, so a group may be only a fragment of its pathway.

1. GTP 7,8-8,9-dihydrolase, EC 3.5.4.16
   H2O + GTP => Formate + H+ + 7,8-Dihydroneopterin 3'-triphosphate  (cytosol)
   Genes: 1598_.SBML_DOT__peg_._1308

2. 1,4-dihydroxy-2-naphthoate octaprenyltransferase, EC 2.5.1.74
   1-4-Dihydroxy-2-naphthoate + Farnesylfarnesylgeraniol => CO2 + PPi + 2-Demethylmenaquinol 8  (cytosol)

3. S-adenosylmethione:2-demthylmenaquinole methyltransferase (menaquinone 8), EC 2.1.1.163
   S-Adenosyl-L-methionine + 2-Demethylmenaquinol 8 => S-Adenosyl-homocysteine + H+ + Menaquinol 8  (cytosol)